Generated by homology with MetaCyc database (JunGeng/Microbiota-D3): L-proline biosynthesis III
Organism: an organism or community that the file does not name
3 reactions and 3 genes.

- ATP + L-glutamate -> ADP + gamma-L-glutamyl 5-phosphate in the system. glutamate 5-kinase;gamma-glutamyl kinase (EC 2.7.2.11), encoded by WP_015517878.1. Rhea 14878; KEGG R00239.
- gamma-L-glutamyl 5-phosphate + NADPH + H+ -> L-glutamate-5-semialdehyde + NADP+ + phosphate in the system. glutamate-5-semialdehyde dehydrogenase;gamma-glutamyl phosphate reductase (EC 1.2.1.41), encoded by WP_005356290.1. Rhea 19543; KEGG R03313.
- (S)-1-pyrroline-5-carboxylate + NADH-P-OR-NOP + 2 H+ -> NAD(P)+ + L-proline in the system. pyrroline-5-carboxylate reductase;PCA reductase (EC 1.5.1.2), encoded by WP_005356069.1. Rhea 14107; KEGG R01248, R01251.